Cardiolipin Biosynthesis CL(i-13:0/17:0/i-21:0/i-22:0) (SMP0317422)

Organism: Mus musculus
Category: Metabolite Pathway / Metabolic

Description:
Cardiolipin (CL) is an important component of the inner mitochondrial membrane where it constitutes about 20% of the total lipid composition. It is essential for the optimal function of numerous enzymes that are involved in mitochondrial energy metabolism (Wikipedia). Cardiolipin biosynthesis occurs mainly in the mitochondria, but there also exists an alternative synthesis route for CDP-diacylglycerol that takes place in the endoplasmic reticulum. This second route may supplement this pathway. All membrane-localized enzymes are coloured dark green in the image. First, dihydroxyacetone phosphate (or glycerone phosphate) from glycolysis is used by the cytosolic enzyme glycerol-3-phosphate dehydrogenase [NAD(+)] to synthesize sn-glycerol 3-phosphate. Second, the mitochondrial outer membrane enzyme glycerol-3-phosphate acyltransferase esterifies an acyl-group to the sn-1 position of sn-glycerol 3-phosphate to form 1-acyl-sn-glycerol 3-phosphate (lysophosphatidic acid or LPA). Third, the enzyme 1-acyl-sn-glycerol-3-phosphate acyltransferase converts LPA into phosphatidic acid (PA or 1,2-diacyl-sn-glycerol 3-phosphate) by esterifying an acyl-group to the sn-2 position of the glycerol backbone. PA is then transferred to the inner mitochondrial membrane to continue cardiolipin synthesis. Fourth, magnesium-dependent phosphatidate cytidylyltransferase catalyzes the conversion of PA into CDP-diacylglycerol. Fifth, CDP-diacylglycerol--glycerol-3-phosphate 3-phosphatidyltransferase synthesizes phosphatidylglycerophosphate (PGP). Sixth, phosphatidylglycerophosphatase and protein-tyrosine phosphatase dephosphorylates PGP to form phosphatidylglycerol (PG). Last, cardiolipin synthase catalyzes the synthesis of cardiolipin by transferring a phosphatidyl group from a second CDP-diacylglycerol to PG. It requires a divalent metal cation cofactor.

Proteins:
Glycerol-3-phosphate dehydrogenase [NAD(+)], cytoplasmic (Gpd1, P13707); Glycerol-3-phosphate dehydrogenase [NAD(+)], cytoplasmic (Gpd1, Q5DTS5); 1-Acyl-sn-glycerol-3-phosphate acyltransferase epsilon (Agpat5, Q9D1E8); 1-acyl-sn-glycerol-3-phosphate acyltransferase epsilon (Agpat5, Q8CGN6); Phosphatidate cytidylyltransferase 2 (Cds2, Q99L43); Phosphatidate cytidylyltransferase 2 (Cds2, Q6NSU1); CDP-diacylglycerol--glycerol-3-phosphate 3-phosphatidyltransferase, mitochondrial (Pgs1, Q8BHF7); CDP-diacylglycerol--glycerol-3-phosphate 3-phosphatidyltransferase, mitochondrial (Pgs1, Q8R4R7); Phosphatidylglycerophosphatase and protein-tyrosine phosphatase 1 (Ptpmt1, Q66GT5); Phosphatidylglycerophosphatase and protein-tyrosine phosphatase 1 (Ptpmt1, Q9D622); Glycerol-3-phosphate acyltransferase; Cardiolipin synthase

Genes in the diagram:
Gpam, Crls1

Metabolites:
CDP-DG(i-21:0/i-22:0); Coenzyme A; Cytidine monophosphate; Cytidine triphosphate; Dihydroxyacetone phosphate; Glycerol 3-phosphate; Heptadecanoyl-CoA; Hydrogen Ion; Isotridecanoyl-CoA; LysoPA(i-13:0/0:0); NAD; NADH; PG(16:0/16:0); Phosphate; Pyrophosphate; Water

Reactions among these elements:
1. Dihydroxyacetone phosphate + NADH => Glycerol 3-phosphate + NAD; catalysed by Glycerol-3-phosphate dehydrogenase [NAD(+)], cytoplasmic (Gpd1)
2. Isotridecanoyl-CoA + Glycerol 3-phosphate => Coenzyme A + LysoPA(i-13:0/0:0); catalysed by Glycerol-3-phosphate acyltransferase

References:
PMID 3027100, PMID 3755721, PMID 3015943, PMID 1721057, PMID 16682971, PMID 16141072